ecModel (SysBioChalmers/EnzymeConstrained_humanModels): Fructose and mannose metabolism
Organism: Homo sapiens
47 reactions and 22 genes.

1. (arm)
   ATP + mannose → pmet_HMR_4490  (cytosol)
   Genes: HKDC1 or HK1 or HK2

2. (No1)
   4.4587e-06 prot_Q2TB90 [extracellular] + pmet_HMR_4490 [cytosol] → ADP [cytosol] + H+ [cytosol] + mannose-6-phosphate [cytosol]
   Genes: HKDC1

3. (arm)
   mannose-6-phosphate → pmet_HMR_4385  (cytosol)
   Genes: POLR3H or PMM1 or ENSG00000140650

4. (No1)
   pmet_HMR_4385 [cytosol] + 6.3131e-05 prot_Q9Y535 [extracellular] → mannose-1-phosphate [cytosol]
   Genes: POLR3H

5. (arm)
   GDP + H+ + mannose-1-phosphate → pmet_HMR_4386  (cytosol)
   Genes: GMPPA or RNF123 or GMPPB or AMIGO3

6. (No1)
   pmet_HMR_4386 [cytosol] + 1.418e-06 prot_Q96IJ6 [extracellular] → GDP-mannose [cytosol] + Pi [cytosol]
   Genes: GMPPA

7. (No1)
   GDP-mannose [cytosol] + 0.00034722 prot_O60547 [extracellular] → GDP-4-dehydro-6-deoxy-D-mannose [cytosol] + H2O [cytosol]
   Genes: GMDS

8. (No1)
   GDP-4-dehydro-6-deoxy-D-mannose [cytosol] + H+ [cytosol] + NADH [cytosol] + 0.00037037 prot_Q13630 [extracellular] → GDP-L-fucose [cytosol] + NAD+ [cytosol]
   Genes: GFUS

9. (No1)
   GDP-L-fucose [cytosol] + PPi [cytosol] + 7.716e-05 prot_O14772 [extracellular] → GTP [cytosol] + H+ [cytosol] + L-fucose-1-phosphate [cytosol]
   Genes: FPGT

10. (reversible) (No1)
   GTP [cytosol] + H+ [cytosol] + L-fucose-1-phosphate [cytosol] + 0.00011111 prot_O14772 [extracellular] → GDP-L-fucose [cytosol] + PPi [cytosol]
   Genes: FPGT

11. (reversible) (No1)
   ADP [cytosol] + H+ [cytosol] + L-fucose-1-phosphate [cytosol] + 0.00073099 prot_Q8N0W3 [extracellular] → 6-deoxy-L-galactose [cytosol] + ATP [cytosol]
   Genes: FCSK

12. (No1)
   6-deoxy-L-galactose [cytosol] + ATP [cytosol] + 0.00073099 prot_Q8N0W3 [extracellular] → ADP [cytosol] + H+ [cytosol] + L-fucose-1-phosphate [cytosol]
   Genes: FCSK

13. (No1)
   GDP-4-dehydro-6-deoxy-D-mannose [cytosol] + H+ [cytosol] + NADPH [cytosol] + 0.00037037 prot_Q13630 [extracellular] → GDP-L-fucose [cytosol] + NADP+ [cytosol]
   Genes: GFUS

14. (No2)
   pmet_HMR_4386 [cytosol] + 2.4155e-07 prot_Q5XPI4 [extracellular] → GDP-mannose [cytosol] + Pi [cytosol]
   Genes: RNF123

15. (No3)
   pmet_HMR_4386 [cytosol] + 1.418e-06 prot_Q9Y5P6 [extracellular] → GDP-mannose [cytosol] + Pi [cytosol]
   Genes: GMPPB

16. (No4)
   pmet_HMR_4386 [cytosol] + 1.418e-06 prot_Q86WK7 [extracellular] → GDP-mannose [cytosol] + Pi [cytosol]
   Genes: AMIGO3

17. (arm)
   GTP + H+ + mannose-1-phosphate → pmet_HMR_4387  (cytosol)
   Genes: GMPPA or GMPPB or AMIGO3

18. (No1)
   1.418e-06 prot_Q96IJ6 [extracellular] + pmet_HMR_4387 [cytosol] → GDP-mannose [cytosol] + PPi [cytosol]
   Genes: GMPPA

19. (No2)
   1.418e-06 prot_Q9Y5P6 [extracellular] + pmet_HMR_4387 [cytosol] → GDP-mannose [cytosol] + PPi [cytosol]
   Genes: GMPPB

20. (No3)
   1.418e-06 prot_Q86WK7 [extracellular] + pmet_HMR_4387 [cytosol] → GDP-mannose [cytosol] + PPi [cytosol]
   Genes: AMIGO3

21. (No2)
   pmet_HMR_4385 [cytosol] + 6.3131e-05 prot_Q92871 [extracellular] → mannose-1-phosphate [cytosol]
   Genes: PMM1

22. (No3)
   pmet_HMR_4385 [cytosol] + 6.3131e-05 prot_O15305 [extracellular] → mannose-1-phosphate [cytosol]
   Genes: ENSG00000140650

23. (reversible) (No1)
   mannose-6-phosphate [cytosol] + 9.2593e-05 prot_P34949 [extracellular] → fructose-6-phosphate [cytosol]
   Genes: MPI

24. (arm)
   ATP + fructose-6-phosphate → pmet_HMR_4297  (cytosol)
   Genes: PFKFB4 or PFKFB2 or PFKFB3

25. (No1)
   pmet_HMR_4297 [cytosol] + 0.0019841 prot_Q16877 [extracellular] → ADP [cytosol] + fructose-2,6-bisphosphate [cytosol] + H+ [cytosol]
   Genes: PFKFB4

26. (arm)
   fructose-2,6-bisphosphate + H2O → pmet_HMR_4706  (cytosol)
   Genes: TIGAR or PFKFB4 or PFKFB2 or PFKFB3

27. (No1)
   pmet_HMR_4706 [cytosol] + 0.0027778 prot_Q9NQ88 [extracellular] → fructose-6-phosphate [cytosol] + Pi [cytosol]
   Genes: TIGAR

28. (No1)
   fructose-6-phosphate [cytosol] + 9.2593e-05 prot_P34949 [extracellular] → mannose-6-phosphate [cytosol]
   Genes: MPI

29. (No2)
   0.00062143 prot_Q16877 [extracellular] + pmet_HMR_4706 [cytosol] → fructose-6-phosphate [cytosol] + Pi [cytosol]
   Genes: PFKFB4

30. (No3)
   0.00062143 prot_O60825 [extracellular] + pmet_HMR_4706 [cytosol] → fructose-6-phosphate [cytosol] + Pi [cytosol]
   Genes: PFKFB2

31. (No4)
   0.00062143 prot_Q16875 [extracellular] + pmet_HMR_4706 [cytosol] → fructose-6-phosphate [cytosol] + Pi [cytosol]
   Genes: PFKFB3

32. (No2)
   pmet_HMR_4297 [cytosol] + 0.0019841 prot_O60825 [extracellular] → ADP [cytosol] + fructose-2,6-bisphosphate [cytosol] + H+ [cytosol]
   Genes: PFKFB2

33. (No3)
   pmet_HMR_4297 [cytosol] + 0.0019841 prot_Q16875 [extracellular] → ADP [cytosol] + fructose-2,6-bisphosphate [cytosol] + H+ [cytosol]
   Genes: PFKFB3

34. (No2)
   4.4587e-06 prot_P19367 [extracellular] + pmet_HMR_4490 [cytosol] → ADP [cytosol] + H+ [cytosol] + mannose-6-phosphate [cytosol]
   Genes: HK1

35. (No3)
   4.4587e-06 prot_P52789 [extracellular] + pmet_HMR_4490 [cytosol] → ADP [cytosol] + H+ [cytosol] + mannose-6-phosphate [cytosol]
   Genes: HK2

36. (No1)
   D-glucitol [cytosol] + NAD+ [cytosol] + 0.00010288 prot_Q00796 [extracellular] → fructose [cytosol] + H+ [cytosol] + NADH [cytosol]
   Genes: SORD

37. (arm)
   ATP + fructose → pmet_HMR_4319  (cytosol)
   Genes: HKDC1 or HK1 or HK2

38. (No1)
   4.4587e-06 prot_Q2TB90 [extracellular] + pmet_HMR_4319 [cytosol] → ADP [cytosol] + fructose-6-phosphate [cytosol] + H+ [cytosol]
   Genes: HKDC1

39. (No2)
   4.4587e-06 prot_P19367 [extracellular] + pmet_HMR_4319 [cytosol] → ADP [cytosol] + fructose-6-phosphate [cytosol] + H+ [cytosol]
   Genes: HK1

40. (No3)
   4.4587e-06 prot_P52789 [extracellular] + pmet_HMR_4319 [cytosol] → ADP [cytosol] + fructose-6-phosphate [cytosol] + H+ [cytosol]
   Genes: HK2

41. (reversible) (No1)
   fructose [cytosol] + H+ [cytosol] + NADH [cytosol] + 1.4111e-05 prot_Q00796 [extracellular] → D-glucitol [cytosol] + NAD+ [cytosol]
   Genes: SORD

42. (arm)
   D-glucitol + NADP+ → pmet_HMR_4316  (cytosol)
   Genes: AKR1B1 or AKR1B10

43. (No1)
   1.9425e-06 prot_P15121 [extracellular] + pmet_HMR_4316 [cytosol] → glucose [cytosol] + H+ [cytosol] + NADPH [cytosol]
   Genes: AKR1B1

44. (reversible) (arm)
   glucose + H+ + NADPH → pmet_HMR_4316_REV  (cytosol)
   Genes: AKR1B1 or AKR1B10

45. (reversible) (No1)
   1.9425e-06 prot_P15121 [extracellular] + pmet_HMR_4316_REV [cytosol] → D-glucitol [cytosol] + NADP+ [cytosol]
   Genes: AKR1B1

46. (reversible) (No2)
   1.5518e-06 prot_O60218 [extracellular] + pmet_HMR_4316_REV [cytosol] → D-glucitol [cytosol] + NADP+ [cytosol]
   Genes: AKR1B10

47. (No2)
   1.1067e-06 prot_O60218 [extracellular] + pmet_HMR_4316 [cytosol] → glucose [cytosol] + H+ [cytosol] + NADPH [cytosol]
   Genes: AKR1B10

Genes: PFKFB4, PFKFB2, PFKFB3, SORD, AKR1B1, AKR1B10, HKDC1, HK1, HK2, MPI, POLR3H, PMM1, ENSG00000140650, GMPPA, RNF123, GMPPB, AMIGO3, GMDS, GFUS, FPGT, FCSK, TIGAR